Metabolic pathways - Bacillus sp. LM 4-2 (part 8 of 8)
KEGG pathway balm01100
Organism: Bacillus sp. LM 4-2 (Prokaryotes > Bacteria > Bacilli > Bacillus)
Derived from the reference map by orthology, which does not show that the pathway is active here.

Further reactions:
- Nitroalkane <=> Nitrite. Ethylnitronate + Oxygen + Reduced FMN <=> Acetaldehyde + Nitrite + FMN + H2O (R00025, EC 1.13.12.16). Catalysed by nitronate monooxygenase: BsLM_2630.
- (R)-Malate <=> Pyruvate. (R)-Malate + NAD+ <=> Pyruvate + CO2 + NADH + H+ (R00215, EC 1.1.1.83). Catalysed by tartrate dehydrogenase/decarboxylase / D-malate dehydrogenase: BsLM_0422.
- 4-Hydroxy-2-oxoglutarate <=> Glyoxylate. 4-Hydroxy-2-oxoglutarate <=> Pyruvate + Glyoxylate (R00470, EC 4.1.3.42). Catalysed by 2-dehydro-3-deoxyphosphogluconate aldolase / (4S)-4-hydroxy-2-oxoglutarate aldolase: BsLM_2153.
- L-Asparagine <=> L-Aspartate. L-Asparagine + H2O <=> L-Aspartate + Ammonia (R00485, EC 3.5.1.1). Catalysed by L-asparaginase: BsLM_0280, BsLM_2309.
- L-Asparagine <=> L-Aspartate. ATP + L-Aspartate + L-Glutamine + H2O <=> AMP + Diphosphate + L-Asparagine + L-Glutamate (R00578, EC 6.3.5.4). Catalysed by asparagine synthase (glutamine-hydrolysing): BsLM_1123, BsLM_3040, BsLM_4036.
- ITP <=> IMP. ITP + H2O <=> IMP + Diphosphate (R00720, EC 3.6.1.66). Catalysed by XTP/dITP diphosphohydrolase: BsLM_2815.
- ITP <=> IDP. ATP + IDP <=> ADP + ITP (R00722, EC 2.7.4.6). Catalysed by nucleoside-diphosphate kinase: BsLM_2217.
- Ethanol <=> Acetaldehyde. Ethanol + NADP+ <=> Acetaldehyde + NADPH + H+ (R00746, EC 1.1.1.2). Catalysed by alcohol dehydrogenase (NADP+): BsLM_2654.
- Ethanol <=> Acetaldehyde. Ethanol + NAD+ <=> Acetaldehyde + NADH + H+ (R00754, EC 1.1.1.1). Catalysed by S-(hydroxymethyl)glutathione dehydrogenase / alcohol dehydrogenase: BsLM_2649.
- Maltose 6'-phosphate <=> D-Glucose 6-phosphate. H2O + Maltose 6'-phosphate <=> D-Glucose + D-Glucose 6-phosphate (R00838, EC 3.2.1.122). Catalysed by maltose-6'-phosphate glucosidase: BsLM_0854.
- D-Sorbitol <=> D-Fructose. D-Sorbitol + NAD+ <=> D-Fructose + NADH + H+ (R00875, EC 1.1.1.14). Catalysed by L-iditol 2-dehydrogenase: BsLM_0641.
- D-Ribose <=> D-Ribose 5-phosphate. ATP + D-Ribose <=> ADP + D-Ribose 5-phosphate (R01051, EC 2.7.1.15). Catalysed by ribokinase: BsLM_3609.
- ADP-ribose <=> D-Ribose 5-phosphate. ADP-ribose + H2O <=> AMP + D-Ribose 5-phosphate (R01054, EC 3.6.1.13, 3.6.1.-). Catalysed by ADP-ribose diphosphatase: BsLM_2312.
- Butanoylphosphate <=> Butanoyl-CoA. Butanoyl-CoA + Orthophosphate <=> CoA + Butanoylphosphate (R01174, EC 2.3.1.19). Catalysed by phosphate butyryltransferase: BsLM_2363.
- 2-Oxosuccinamate <=> Oxaloacetate. 2-Oxosuccinamate + H2O <=> Oxaloacetate + Ammonia (R00348, EC 3.5.1.3). Catalysed by omega-amidase: BsLM_1438.
- Acyl-[acyl-carrier protein] <=> trans-2,3-Dehydroacyl-[acyl-carrier protein]. Acyl-[acyl-carrier protein] + NADP+ <=> trans-2,3-Dehydroacyl-[acyl-carrier protein] + NADPH + H+ (R01404, EC 1.3.1.10, 1.3.1.104). Catalysed by enoyl-[acyl-carrier protein] reductase I: BsLM_1226; enoyl-[acyl-carrier protein] reductase III: BsLM_0900.
- 1,4-beta-D-Xylan <=> D-Xylose. D-Xylose + 1,4-beta-D-Xylan <=> 1,4-beta-D-Xylan + H2O (R01433, EC 3.2.1.37). Catalysed by xylan 1,4-beta-xylosidase: BsLM_1861.
- D-Xylose <=> D-Xylulose (R01432, EC 5.3.1.5). Catalysed by xylose isomerase: BsLM_1863.
- Cob(I)alamin <=> Cobamide coenzyme. ATP + Cob(I)alamin <=> Triphosphate + Cobamide coenzyme (R01492, EC 2.5.1.17). Catalysed by cob(I)alamin adenosyltransferase: BsLM_3318.
- Deoxycytidine <=> dCMP. dCMP + H2O <=> Deoxycytidine + Orthophosphate (R01664, EC 3.1.3.5). Catalysed by 5'-nucleotidase: BsLM_3233; 2',3'-cyclic-nucleotide 2'-phosphodiesterase / 3'-nucleotidase / 5'-nucleotidase: BsLM_0818.
- Deoxycytidine <=> dCMP. ATP + Deoxycytidine <=> ADP + dCMP (R01666, EC 2.7.1.74). Catalysed by deoxyadenosine/deoxycytidine kinase: BsLM_0017.
- Butanoylphosphate <=> Butanoic acid. ATP + Butanoic acid <=> ADP + Butanoylphosphate (R01688, EC 2.7.2.7). Catalysed by butyrate kinase: BsLM_2361.
- Butanoic acid <=> Butanoyl-CoA. Butanoyl-CoA + Acetate <=> Butanoic acid + Acetyl-CoA (R01179, EC 2.8.3.8). Catalysed by acetate CoA/acetoacetate CoA-transferase alpha subunit: BsLM_2099; acetate CoA/acetoacetate CoA-transferase beta subunit: BsLM_2098.
- (R)-S-Lactoylglutathione <=> (R)-Lactate. (R)-S-Lactoylglutathione + H2O <=> Glutathione + (R)-Lactate (R01736, EC 3.1.2.6). Catalysed by hydroxyacylglutathione hydrolase: BsLM_2437.
- 2-Keto-D-gluconic acid <=> D-Gluconic acid. D-Gluconic acid + NADP+ <=> 2-Keto-D-gluconic acid + NADPH + H+ (R01739, EC 1.1.1.215). Catalysed by glyoxylate/hydroxypyruvate/2-ketogluconate reductase: BsLM_3474.
- O-Acetyl-L-homoserine <=> L-Homoserine. Acetyl-CoA + L-Homoserine <=> CoA + O-Acetyl-L-homoserine (R01776, EC 2.3.1.31). Catalysed by homoserine O-succinyltransferase/O-acetyltransferase: BsLM_2133.
- O-Acetyl-L-homoserine <=> L-Homocysteine. O-Acetyl-L-homoserine + Thiosulfate + Thioredoxin + H+ <=> L-Homocysteine + Sulfite + Thioredoxin disulfide + Acetate (R02026). Catalysed by cystathionine gamma-synthase: BsLM_1244.
- Imidazole-4-acetaldehyde <=> Imidazole-4-acetate. Imidazole-4-acetaldehyde + NAD+ + H2O <=> Imidazole-4-acetate + NADH + H+ (R04065, EC 1.2.1.3). Catalysed by aldehyde dehydrogenase (NAD+): BsLM_2053, BsLM_3830, BsLM_3922, BsLM_4030.
- N-Methylhistamine <=> Methylimidazole acetaldehyde. N-Methylhistamine + H2O + Oxygen <=> Methylimidazole acetaldehyde + Ammonia + Hydrogen peroxide (R04674, EC 1.4.3.4). Catalysed by monoamine oxidase: BsLM_2020.
- D-Mannitol 1-phosphate <=> D-Fructose 6-phosphate. D-Mannitol 1-phosphate + NAD+ <=> D-Fructose 6-phosphate + NADH + H+ (R00758, EC 1.1.1.17). Catalysed by mannitol-1-phosphate 5-dehydrogenase: BsLM_0421.
- (S)-Lactaldehyde <=> Methylglyoxal. (S)-Lactaldehyde + NADP+ <=> Methylglyoxal + NADPH + H+ (R02260, EC 1.1.1.283). Catalysed by methylglyoxal/glyoxal reductase: BsLM_2884, BsLM_3349.
- Nicotinamide-beta-riboside <=> Nicotinamide. Nicotinamide-beta-riboside + Orthophosphate <=> Nicotinamide + alpha-D-Ribose 1-phosphate (R02294, EC 2.4.2.1). Catalysed by purine-nucleoside phosphorylase: BsLM_2299; purine-nucleoside phosphorylase: BsLM_2086.
- Nicotinamide-beta-riboside <=> Nicotinamide D-ribonucleotide. Nicotinamide D-ribonucleotide + H2O <=> Nicotinamide-beta-riboside + Orthophosphate (R02323, EC 3.1.3.5). Catalysed by 5'-nucleotidase: BsLM_3233; 2',3'-cyclic-nucleotide 2'-phosphodiesterase / 3'-nucleotidase / 5'-nucleotidase: BsLM_0818.
- Nicotinamide D-ribonucleotide <=> NAD+. ATP + Nicotinamide D-ribonucleotide <=> Diphosphate + NAD+ (R00137, EC 2.7.7.18). Catalysed by nicotinate-nucleotide adenylyltransferase: BsLM_2524.
- L-Rhamnose <=> L-Rhamnulose (R02437, EC 5.3.1.14). Catalysed by L-rhamnose isomerase: BsLM_3106.
- L-Rhamnulose <=> L-Rhamnulose 1-phosphate. ATP + L-Rhamnulose <=> ADP + L-Rhamnulose 1-phosphate (R03014, EC 2.7.1.5). Catalysed by rhamnulokinase: BsLM_3108.
- Deoxycytidine <=> Deoxyuridine. Deoxycytidine + H2O <=> Deoxyuridine + Ammonia (R02485, EC 3.5.4.5). Catalysed by cytidine deaminase: BsLM_2488.
- Deoxyuridine <=> dUMP. ATP + Deoxyuridine <=> ADP + dUMP (R02099, EC 2.7.1.21). Catalysed by thymidine kinase: BsLM_3733.
- Deoxyuridine <=> dUMP. dUMP + H2O <=> Deoxyuridine + Orthophosphate (R02102, EC 3.1.3.5). Catalysed by 5'-nucleotidase: BsLM_3233; 2',3'-cyclic-nucleotide 2'-phosphodiesterase / 3'-nucleotidase / 5'-nucleotidase: BsLM_0818.
- Deoxyuridine <=> Uracil. Deoxyuridine + Orthophosphate <=> Uracil + 2-Deoxy-D-ribose 1-phosphate (R02484, EC 2.4.2.2, 2.4.2.1). Catalysed by pyrimidine-nucleoside phosphorylase: BsLM_3983; purine-nucleoside phosphorylase: BsLM_2299; purine-nucleoside phosphorylase: BsLM_2086.
- (R)-S-Lactoylglutathione <=> Methylglyoxal. (R)-S-Lactoylglutathione <=> Glutathione + Methylglyoxal (R02530, EC 4.4.1.5). Catalysed by lactoylglutathione lyase: BsLM_0755, BsLM_2646, BsLM_2850, BsLM_3870, BsLM_4134.
- Mannitol <=> D-Mannitol 1-phosphate. Protein N(pi)-phospho-L-histidine + Mannitol <=> Protein histidine + D-Mannitol 1-phosphate (R02704, EC 2.7.1.197). Catalysed by mannitol PTS system EIIA component: BsLM_0420; mannitol PTS system EIICBA or EIICB component: BsLM_0419.
- beta-D-Fructose 6-phosphate <=> alpha-D-Glucose 6-phosphate. alpha-D-Glucose 6-phosphate <=> beta-D-Fructose 6-phosphate (R02740, EC 5.3.1.9). Catalysed by glucose-6-phosphate isomerase: BsLM_3129.
- 2-Deoxy-D-ribose 1-phosphate <=> 2-Deoxy-D-ribose 5-phosphate (R02749, EC 5.4.2.7). Catalysed by phosphopentomutase: BsLM_2300.
- 2-Deoxy-D-ribose 5-phosphate <=> D-Glyceraldehyde 3-phosphate. 2-Deoxy-D-ribose 5-phosphate <=> D-Glyceraldehyde 3-phosphate + Acetaldehyde (R01066, EC 4.1.2.4). Catalysed by deoxyribose-phosphate aldolase: BsLM_3985.
- 2-Deoxy-D-ribose 5-phosphate <=> Deoxyribose. 2-Deoxy-D-ribose 5-phosphate + ADP <=> Deoxyribose + ATP (R02750, EC 2.7.1.15). Catalysed by ribokinase: BsLM_3609.
- 3-Oxoacyl-[acyl-carrier protein] <=> (3R)-3-Hydroxyacyl-[acyl-carrier protein]. (3R)-3-Hydroxyacyl-[acyl-carrier protein] + NADP+ <=> 3-Oxoacyl-[acyl-carrier protein] + NADPH + H+ (R02767, EC 1.1.1.100). Catalysed by 3-oxoacyl-[acyl-carrier protein] reductase: BsLM_1257, BsLM_1688, BsLM_1784, BsLM_2925, BsLM_3293, BsLM_3369.
- (3R)-3-Hydroxyacyl-[acyl-carrier protein] <=> trans-2,3-Dehydroacyl-[acyl-carrier protein]. (3R)-3-Hydroxyacyl-[acyl-carrier protein] <=> trans-2,3-Dehydroacyl-[acyl-carrier protein] + H2O (R10208, EC 4.2.1.59). Catalysed by 3-hydroxyacyl-[acyl-carrier-protein] dehydratase: BsLM_0425, BsLM_3659.
- UDP-N-acetylmuramoyl-L-alanine <=> UDP-N-acetylmuramoyl-L-alanyl-D-glutamate. ATP + UDP-N-acetylmuramoyl-L-alanine + D-Glutamate <=> ADP + Orthophosphate + UDP-N-acetylmuramoyl-L-alanyl-D-glutamate (R02783, EC 6.3.2.9). Catalysed by UDP-N-acetylmuramoylalanine--D-glutamate ligase: BsLM_1618.
- UDP-N-acetylmuramoyl-L-alanyl-gamma-D-glutamyl-L-lysine <=> UDPMurNAc(oyl-L-Ala-D-gamma-Glu-L-Lys-D-Ala-D-Ala). ATP + UDP-N-acetylmuramoyl-L-alanyl-gamma-D-glutamyl-L-lysine + D-Alanyl-D-alanine <=> ADP + Orthophosphate + UDPMurNAc(oyl-L-Ala-D-gamma-Glu-L-Lys-D-Ala-D-Ala) (R04573, EC 6.3.2.10). Catalysed by UDP-N-acetylmuramoyl-tripeptide--D-alanyl-D-alanine ligase: BsLM_0483.
- UDPMurNAc(oyl-L-Ala-D-gamma-Glu-L-Lys-D-Ala-D-Ala) <=> MurAc(oyl-L-Ala-D-gamma-Glu-L-Lys-D-Ala-D-Ala)-diphospho-undecaprenol. UDPMurNAc(oyl-L-Ala-D-gamma-Glu-L-Lys-D-Ala-D-Ala) + di-trans,poly-cis-Undecaprenyl phosphate <=> UMP + MurAc(oyl-L-Ala-D-gamma-Glu-L-Lys-D-Ala-D-Ala)-diphospho-undecaprenol (R05629, EC 2.7.8.13). Catalysed by phospho-N-acetylmuramoyl-pentapeptide-transferase: BsLM_1617.
- MurAc(oyl-L-Ala-D-gamma-Glu-L-Lys-D-Ala-D-Ala)-diphospho-undecaprenol <=> Undecaprenyl-diphospho-N-acetylmuramoyl-(N-acetylglucosamine)-L-alanyl-gamma-D-glutamyl-L-lysyl-D-alanyl-D-alanine. MurAc(oyl-L-Ala-D-gamma-Glu-L-Lys-D-Ala-D-Ala)-diphospho-undecaprenol + UDP-N-acetyl-alpha-D-glucosamine <=> Undecaprenyl-diphospho-N-acetylmuramoyl-(N-acetylglucosamine)-L-alanyl-gamma-D-glutamyl-L-lysyl-D-alanyl-D-alanine + UDP (R05662, EC 2.4.1.227). Catalysed by UDP-N-acetylglucosamine--N-acetylmuramyl-(pentapeptide) pyrophosphoryl-undecaprenol N-acetylglucosamine transferase: BsLM_1620.
- XTP <=> Xanthosine 5'-phosphate. XTP + H2O <=> Xanthosine 5'-phosphate + Diphosphate (R02720, EC 3.6.1.66). Catalysed by XTP/dITP diphosphohydrolase: BsLM_2815.
- 5-Hydroxyindoleacetaldehyde <=> Serotonin. Serotonin + H2O + Oxygen <=> 5-Hydroxyindoleacetaldehyde + Ammonia + Hydrogen peroxide (R02908, EC 1.4.3.4). Catalysed by monoamine oxidase: BsLM_2020.
- Pantetheine <=> Pantetheine 4'-phosphate. ATP + Pantetheine <=> ADP + Pantetheine 4'-phosphate (R02971, EC 2.7.1.33). Catalysed by type I pantothenate kinase: BsLM_2329; type III pantothenate kinase: BsLM_0075.
- 3-Mercaptolactate <=> Mercaptopyruvate. 3-Mercaptolactate + NAD+ <=> Mercaptopyruvate + NADH + H+ (R03104, EC 1.1.1.27). Catalysed by L-lactate dehydrogenase: BsLM_0318.
- UDP-N-acetylmuramoyl-L-alanine <=> UDP-N-acetylmuramate. ATP + UDP-N-acetylmuramate + L-Alanine <=> ADP + Orthophosphate + UDP-N-acetylmuramoyl-L-alanine (R03193, EC 6.3.2.8). Catalysed by UDP-N-acetylmuramate--alanine ligase: BsLM_2965.
- O-Acetyl-L-homoserine <=> L-Cystathionine. O-Acetyl-L-homoserine + L-Cysteine <=> L-Cystathionine + Acetate (R03217, EC 2.5.1.48). Catalysed by cystathionine gamma-synthase: BsLM_1244.
- 4-Trimethylammoniobutanal <=> 4-Trimethylammoniobutanoate. 4-Trimethylammoniobutanal + NAD+ + H2O <=> 4-Trimethylammoniobutanoate + NADH + H+ (R03283, EC 1.2.1.3). Catalysed by aldehyde dehydrogenase (NAD+): BsLM_2053, BsLM_3830, BsLM_3922, BsLM_4030.
- 3-Hydroxyphenylacetate <=> 3,4-Dihydroxyphenylacetate. 3-Hydroxyphenylacetate + Oxygen + NADH + H+ <=> 3,4-Dihydroxyphenylacetate + NAD+ + H2O (R03299, EC 1.14.14.9). Catalysed by 4-hydroxyphenylacetate 3-monooxygenase: BsLM_1985.
- 2-Carboxy-2,5-dihydro-5-oxofuran-2-acetate <=> 2-Oxo-2,3-dihydrofuran-5-acetate. 2-Carboxy-2,5-dihydro-5-oxofuran-2-acetate <=> 2-Oxo-2,3-dihydrofuran-5-acetate + CO2 (R03470, EC 4.1.1.44). Catalysed by 4-carboxymuconolactone decarboxylase: BsLM_2653, BsLM_3883.
- 2',3'-Cyclic AMP <=> 3'-AMP. 2',3'-Cyclic AMP + H2O <=> 3'-AMP (R03537, EC 3.1.4.16). Catalysed by 2',3'-cyclic-nucleotide 2'-phosphodiesterase / 3'-nucleotidase / 5'-nucleotidase: BsLM_0818; 2',3'-cyclic-nucleotide 2'-phosphodiesterase: BsLM_1793.
- 3'-AMP <=> Adenosine. 3'-AMP + H2O <=> Adenosine + Orthophosphate (R01562, EC 3.1.3.6). Catalysed by 2',3'-cyclic-nucleotide 2'-phosphodiesterase / 3'-nucleotidase / 5'-nucleotidase: BsLM_0818.
- 2',3'-Cyclic UMP <=> 3'-UMP. 2',3'-Cyclic UMP + H2O <=> 3'-UMP (R03538, EC 3.1.4.16). Catalysed by 2',3'-cyclic-nucleotide 2'-phosphodiesterase / 3'-nucleotidase / 5'-nucleotidase: BsLM_0818; 2',3'-cyclic-nucleotide 2'-phosphodiesterase: BsLM_1793.
- 3'-UMP <=> Uridine. 3'-UMP + H2O <=> Uridine + Orthophosphate (R01877, EC 3.1.3.6). Catalysed by 2',3'-cyclic-nucleotide 2'-phosphodiesterase / 3'-nucleotidase / 5'-nucleotidase: BsLM_0818.
- Carbamate <=> Carbamoyl phosphate. ATP + Carbamate <=> ADP + Carbamoyl phosphate (R01395, EC 6.3.5.5). Catalysed by carbamoyl-phosphate synthase large subunit: BsLM_1174, BsLM_1650; carbamoyl-phosphate synthase small subunit: BsLM_1173, BsLM_1649.
- D-Allose 6-phosphate <=> D-Allulose 6-phosphate (R09030, EC 5.3.1.6). Catalysed by ribose 5-phosphate isomerase B: BsLM_3719.
- L-Selenocysteine <=> L-Alanine + Hydrogen selenide. L-Selenocysteine + Reduced acceptor <=> Hydrogen selenide + L-Alanine + Acceptor (R03599, EC 4.4.1.16). Catalysed by cysteine desulfurase / selenocysteine lyase: BsLM_3266.
- Aminoacetone <=> Methylglyoxal. Aminoacetone + H2O + Oxygen <=> Methylglyoxal + Ammonia + Hydrogen peroxide (R02529, EC 1.4.3.4). Catalysed by monoamine oxidase: BsLM_2020.
- Phylloquinone <=> Phylloquinol. Phylloquinone + NADH + H+ <=> Phylloquinol + NAD+ (R03816, EC 1.6.5.2). Catalysed by NAD(P)H dehydrogenase (quinone): BsLM_0940.
- Glutaminyl-tRNA <=> L-Glutamyl-tRNA(Gln). Glutaminyl-tRNA + L-Glutamate + Orthophosphate + ADP <=> L-Glutamyl-tRNA(Gln) + L-Glutamine + ATP + H2O (R03905, EC 6.3.5.7). Catalysed by aspartyl-tRNA(Asn)/glutamyl-tRNA(Gln) amidotransferase subunit A: BsLM_0700; aspartyl-tRNA(Asn)/glutamyl-tRNA(Gln) amidotransferase subunit B: BsLM_0701; aspartyl-tRNA(Asn)/glutamyl-tRNA(Gln) amidotransferase subunit C: BsLM_0699.
- L-Glutamyl-tRNA(Gln) <=> L-Glutamate. ATP + L-Glutamate + tRNA(Gln) <=> AMP + Diphosphate + L-Glutamyl-tRNA(Gln) (R03651, EC 6.1.1.24). Catalysed by nondiscriminating glutamyl-tRNA synthetase: BsLM_0100.
- 2',3'-Cyclic CMP <=> 3'-CMP. 2',3'-Cyclic CMP + H2O <=> 3'-CMP (R03929, EC 3.1.4.16). Catalysed by 2',3'-cyclic-nucleotide 2'-phosphodiesterase / 3'-nucleotidase / 5'-nucleotidase: BsLM_0818; 2',3'-cyclic-nucleotide 2'-phosphodiesterase: BsLM_1793.
- 3'-CMP <=> Cytidine. 3'-CMP + H2O <=> Cytidine + Orthophosphate (R02370, EC 3.1.3.6). Catalysed by 2',3'-cyclic-nucleotide 2'-phosphodiesterase / 3'-nucleotidase / 5'-nucleotidase: BsLM_0818.
- alpha-D-Galactosyl-(1->4)-beta-D-galactosyl-(1->4)-beta-D-glucosyl-(1<->1)-ceramide <=> Lactosylceramide. alpha-D-Galactosyl-(1->4)-beta-D-galactosyl-(1->4)-beta-D-glucosyl-(1<->1)-ceramide + H2O <=> D-Galactose + Lactosylceramide (R03618, EC 3.2.1.22). Catalysed by alpha-galactosidase: BsLM_3014.
- 2-Methylbut-2-enoyl-CoA <=> (S)-2-Methylbutanoyl-CoA. (S)-2-Methylbutanoyl-CoA + Acceptor <=> 2-Methylbut-2-enoyl-CoA + Reduced acceptor (R03172, EC 1.3.8.1). Catalysed by butyryl-CoA dehydrogenase: BsLM_3745.
- 5-Hydroxyindoleacetaldehyde <=> 5-Hydroxyindoleacetate. 5-Hydroxyindoleacetaldehyde + NAD+ + H2O <=> 5-Hydroxyindoleacetate + H+ + NADH (R04903, EC 1.2.1.3). Catalysed by aldehyde dehydrogenase (NAD+): BsLM_2053, BsLM_3830, BsLM_3922, BsLM_4030.
- 5-Hydroxykynurenamine <=> 4,6-Dihydroxyquinoline. 5-Hydroxykynurenamine + H2O + Oxygen <=> 4,6-Dihydroxyquinoline + Ammonia + Hydrogen peroxide + H2O (R04908, EC 1.4.3.4). Catalysed by monoamine oxidase: BsLM_2020.
- L-Selenocysteine <=> L-Selenocystathionine. O-Phosphorylhomoserine + L-Selenocysteine <=> L-Selenocystathionine + Orthophosphate (R04944, EC 2.5.1.48). Catalysed by cystathionine gamma-synthase: BsLM_1244.
- L-Selenocystathionine <=> Selenohomocysteine. L-Selenocystathionine + H2O <=> Selenohomocysteine + Ammonia + Pyruvate (R04941, EC 4.4.1.13). Catalysed by cysteine-S-conjugate beta-lyase: BsLM_1245; cysteine-S-conjugate beta-lyase: BsLM_3138.
- Selenohomocysteine <=> L-Selenomethionine. Selenohomocysteine + 5-Methyltetrahydropteroyltri-L-glutamate <=> L-Selenomethionine + Tetrahydropteroyltri-L-glutamate (R09365, EC 2.1.1.13, 2.1.1.14). Catalysed by 5-methyltetrahydropteroyltriglutamate--homocysteine methyltransferase: BsLM_1393; methionine synthase / methylenetetrahydrofolate reductase (NADH): BsLM_1146.
- L-Selenomethionine <=> Selenomethionyl-tRNA(Met). ATP + L-Selenomethionine + tRNA(Met) <=> AMP + Diphosphate + Selenomethionyl-tRNA(Met) (R04773, EC 6.1.1.10). Catalysed by methionyl-tRNA synthetase: BsLM_0042.
- L-Selenocysteine <=> L-Selenocystathionine. O-Succinyl-L-homoserine + L-Selenocysteine <=> L-Selenocystathionine + Succinate (R04946, EC 2.5.1.48). Catalysed by cystathionine gamma-synthase: BsLM_1244.
- 2',3'-Cyclic GMP <=> Guanosine 3'-phosphate. 2',3'-Cyclic GMP + H2O <=> Guanosine 3'-phosphate (R05135, EC 3.1.4.16). Catalysed by 2',3'-cyclic-nucleotide 2'-phosphodiesterase / 3'-nucleotidase / 5'-nucleotidase: BsLM_0818; 2',3'-cyclic-nucleotide 2'-phosphodiesterase: BsLM_1793.
- Guanosine 3'-phosphate <=> Guanosine. Guanosine 3'-phosphate + H2O <=> Guanosine + Orthophosphate (R02148, EC 3.1.3.6). Catalysed by 2',3'-cyclic-nucleotide 2'-phosphodiesterase / 3'-nucleotidase / 5'-nucleotidase: BsLM_0818.
- trans-3-Chloroacrylic acid <=> trans-3-Chloroallyl aldehyde. trans-3-Chloroallyl aldehyde + H2O <=> trans-3-Chloroacrylic acid + 2 H+ (R05237, EC 1.2.1.3). Catalysed by aldehyde dehydrogenase (NAD+): BsLM_2053, BsLM_3830, BsLM_3922, BsLM_4030.
- trans-3-Chloroallyl aldehyde <=> trans-3-Chloro-2-propene-1-ol. trans-3-Chloro-2-propene-1-ol + NAD+ <=> trans-3-Chloroallyl aldehyde + NADH + H+ (R05233, EC 1.1.1.1). Catalysed by S-(hydroxymethyl)glutathione dehydrogenase / alcohol dehydrogenase: BsLM_2649.
- cis-3-Chloroacrylic acid <=> cis-3-Chloroallyl aldehyde. cis-3-Chloroallyl aldehyde + H2O <=> cis-3-Chloroacrylic acid + 2 H+ (R05238, EC 1.2.1.3). Catalysed by aldehyde dehydrogenase (NAD+): BsLM_2053, BsLM_3830, BsLM_3922, BsLM_4030.
- cis-3-Chloroallyl aldehyde <=> cis-3-Chloro-2-propene-1-ol. cis-3-Chloro-2-propene-1-ol + NAD+ <=> cis-3-Chloroallyl aldehyde + NADH + H+ (R05234, EC 1.1.1.1). Catalysed by S-(hydroxymethyl)glutathione dehydrogenase / alcohol dehydrogenase: BsLM_2649.
- Chloroacetic acid <=> Chloroacetaldehyde. Chloroacetaldehyde + NAD+ + H2O <=> Chloroacetic acid + NADH + H+ (R05286, EC 1.2.1.3). Catalysed by aldehyde dehydrogenase (NAD+): BsLM_2053, BsLM_3830, BsLM_3922, BsLM_4030.
- Chloroacetic acid <=> Glycolate. Chloroacetic acid + H2O <=> Glycolate + Hydrochloric acid (R05287, EC 3.8.1.2). Catalysed by 2-haloacid dehalogenase: BsLM_0773.
- 4-Chlorocatechol <=> 5-Chloro-2-hydroxymuconic semialdehyde. 4-Chlorocatechol + Oxygen <=> 5-Chloro-2-hydroxymuconic semialdehyde (R05406, EC 1.13.11.2). Catalysed by catechol 2,3-dioxygenase: BsLM_0860.
- D-Galactarate <=> 5-Dehydro-4-deoxy-D-glucarate. D-Galactarate <=> 5-Dehydro-4-deoxy-D-glucarate + H2O (R05608, EC 4.2.1.42). Catalysed by galactarate dehydratase: BsLM_0257.
- (R,R)-Tartaric acid <=> 2-Hydroxy-3-oxosuccinate. (R,R)-Tartaric acid + NAD+ <=> 2-Hydroxy-3-oxosuccinate + NADH + H+ (R06180, EC 1.1.1.93). Catalysed by tartrate dehydrogenase/decarboxylase / D-malate dehydrogenase: BsLM_0422.
- (R)-Lipoate <=> Lipoyl-AMP. ATP + (R)-Lipoate <=> Diphosphate + Lipoyl-AMP (R07770, EC 6.3.1.20). Catalysed by lipoate---protein ligase: BsLM_1067.
- 1D-chiro-Inositol <=> 1-Keto-D-chiro-inositol. 1D-chiro-Inositol + NAD+ <=> 1-Keto-D-chiro-inositol + NADH + H+ (R09951, EC 1.1.1.369). Catalysed by myo-inositol 2-dehydrogenase / D-chiro-inositol 1-dehydrogenase: BsLM_0581, BsLM_2751, BsLM_4013.
- 1-Keto-D-chiro-inositol <=> 2,4,6/3,5-Pentahydroxycyclohexanone (R09952, EC 5.3.99.11). Catalysed by 2-keto-myo-inositol isomerase: BsLM_4011.
- scyllo-Inositol <=> 2,4,6/3,5-Pentahydroxycyclohexanone. scyllo-Inositol + NAD+ <=> 2,4,6/3,5-Pentahydroxycyclohexanone + NADH + H+ (R09953, EC 1.1.1.370). Catalysed by scyllo-inositol 2-dehydrogenase (NAD+): BsLM_1130.
- scyllo-Inositol <=> 2,4,6/3,5-Pentahydroxycyclohexanone. scyllo-Inositol + NADP+ <=> 2,4,6/3,5-Pentahydroxycyclohexanone + NADPH + H+ (R09954, EC 1.1.1.371, 1.1.1.-). Catalysed by scyllo-inositol 2-dehydrogenase (NADP+): BsLM_3363; scyllo-inositol 2-dehydrogenase (NADP+): BsLM_3105.
- (S)-2-Aminobutanoate <=> 2-Oxobutanoate. (S)-2-Aminobutanoate + 2-Oxoglutarate <=> 2-Oxobutanoate + L-Glutamate (R10991, EC 2.6.1.42). Catalysed by branched-chain amino acid aminotransferase: BsLM_0244, BsLM_3894.
- (R)-Lipoate <=> Enzyme N6-(lipoyl)lysine. ATP + (R)-Lipoate + [Lipoyl-carrier protein]-L-lysine <=> Protein N6-(lipoyl)lysine + AMP + Diphosphate (R11143, EC 6.3.1.20). Catalysed by lipoate---protein ligase: BsLM_1067.
- Isomaltose <=> D-Glucose. Isomaltose + H2O <=> alpha-D-Glucose + D-Glucose (R01718, EC 3.2.1.10). Catalysed by oligo-1,6-glucosidase: BsLM_0296, BsLM_3462.
- Oxamate <=> Oxalate. Oxamate + H2O <=> Oxalate + Ammonia (R11617, EC 3.5.1.126). Catalysed by oxamate amidohydrolase: BsLM_3626.
- Acyl-[acyl-carrier protein] <=> Acyl phosphate. Acyl-[acyl-carrier protein] + Orthophosphate <=> Acyl phosphate + Acyl-carrier protein (R12240, EC 2.3.1.274). Catalysed by phosphate acyltransferase: BsLM_1686.
- (R)-Lipoate <=> Lipoylprotein. ATP + (R)-Lipoate + Glycine cleavage system H <=> Lipoylprotein + AMP + Diphosphate (R12433, EC 6.3.1.20). Catalysed by lipoate---protein ligase: BsLM_1067.
- Dihydrolipoate <=> Dihydrolipoyl-AMP. ATP + Dihydrolipoate <=> Dihydrolipoyl-AMP + Diphosphate (R12434). Catalysed by lipoate---protein ligase: BsLM_1067.
- Acyl-[acyl-carrier protein] + Malonyl-[acyl-carrier protein] <=> 3-Oxoacyl-[acyl-carrier protein] + CO2 + Acyl-carrier protein (R02768, EC 2.3.1.179). Catalysed by 3-oxoacyl-[acyl-carrier-protein] synthase II: BsLM_1185.

Other genes on the map:
- BsLM_3714: F0F1 ATP synthase subunit A [K02108]
- BsLM_3712: ATP synthase F0, B subunit [K02109]
- BsLM_3713: F0F1 ATP synthase subunit C [K02110]
- BsLM_3710: F0F1 ATP synthase subunit alpha [K02111; EC 7.1.2.2, 7.2.2.1]
- BsLM_3708: F0F1 ATP synthase subunit beta [K02112; EC 7.1.2.2, 7.2.2.1]
- BsLM_3711: F0F1 ATP synthase subunit delta [K02113]
- BsLM_3707: F0F1 ATP synthase subunit epsilon [K02114]
- BsLM_3709: F0F1 ATP synthase subunit gamma [K02115]
- BsLM_1587: cytochrome caa3 oxidase (subunit I) [K02274; EC 7.1.1.9]
- BsLM_1586: cytochrome caa3 oxidase subunit II [K02275; EC 7.1.1.9]
- BsLM_1588: cytochrome caa3 oxidase subunit III [K02276; EC 7.1.1.9]
- BsLM_1589: cytochrome caa3 oxidase subunit IV [K02277; EC 7.1.1.9]
- BsLM_0240: glucosamine-6-phosphate isomerase [K02564; EC 3.5.99.6]
- BsLM_3509: N-acetylglucosamine-6-phosphate isomerase [K02564; EC 3.5.99.6]
- BsLM_1294: NADH dehydrogenase [K03885; EC 1.6.5.9]
- BsLM_3205: hypothetical protein [K03885; EC 1.6.5.9]
- BsLM_3215: NADH dehydrogenase [K03885; EC 1.6.5.9]
- BsLM_2199: menaquinol:cytochrome c oxidoreductase iron-sulfur subunit [K03886; EC 7.1.1.8]
- BsLM_2198: cytochrome b6 [K03887; EC 7.1.1.8]
- BsLM_2197: menaquinol-cytochrome c reductase cytochrome b/c subunit [K03888; EC 7.1.1.8]
- BsLM_2175: peptidoglycan glycosyltransferase [K05366; EC 2.4.99.28, 3.4.16.4]
- BsLM_0012: D-alanyl-D-alanine carboxypeptidase [K07258; EC 3.4.16.4]
- BsLM_2265: penicillin-binding protein 5* [K07258; EC 3.4.16.4]
- BsLM_2298: D-alanyl-D-alanine carboxypeptidase [K07258; EC 3.4.16.4]
- BsLM_1946: penicillin-binding protein (D-alanyl-D-alanine carboxypeptidase) [K07259; EC 3.4.16.4, 3.4.21.-]
- BsLM_2085: D-alanyl-D-alanine carboxypeptidase lipoprotein [K07260; EC 3.4.17.14]
- BsLM_1615: penicillin-binding protein [K08384]
- BsLM_1614: penicillin-binding protein 2B [K08724]
- BsLM_1052: penicillin-binding protein 2C [K12555; EC 2.4.99.28, 3.4.16.4]
- BsLM_3144: transglycosylase domain protein [K18770; EC 2.4.99.28, 3.4.16.4]
- BsLM_3778: sporulation specific penicillin-binding protein [K21464; EC 2.4.99.28, 3.4.16.4]
- BsLM_2458: penicillin-binding Protein dimerization domain family [K21465]
- BsLM_1487: hypothetical protein [K21466]
- BsLM_0177: hypothetical protein [K21469; EC 3.4.16.4]

Modules complete in this genome:
- Valine/isoleucine biosynthesis, pyruvate => valine / 2-oxobutanoate => isoleucine (M00019)
- Serine biosynthesis, glycerate-3P => serine (M00020)
- Cysteine biosynthesis, serine => cysteine (M00021)
- Shikimate pathway, phosphoenolpyruvate + erythrose-4P => chorismate (M00022)
- Riboflavin biosynthesis, plants and bacteria, GTP => riboflavin/FMN/FAD (M00125)
- Tetrahydrofolate biosynthesis, GTP => THF (M00126)
- C10-C20 isoprenoid biosynthesis, bacteria (M00364)
- Histidine biosynthesis, PRPP => histidine (M00026)
- Ornithine biosynthesis, glutamate => ornithine (M00028)
- De novo purine biosynthesis, PRPP + glutamine => IMP (M00048)
- Adenine ribonucleotide biosynthesis, IMP => ADP,ATP (M00049)
- Guanine ribonucleotide biosynthesis, IMP => GDP,GTP (M00050)
- Pyrimidine ribonucleotide biosynthesis, UMP => UDP/UTP,CDP/CTP (M00052)
- Deoxyribonucleotide biosynthesis, ADP/GDP/CDP/UDP => dATP/dGTP/dCTP/dUTP (M00053)
- Methionine salvage pathway (M00034)
- beta-Oxidation, acyl-CoA synthesis (M00086)
- Polyamine biosynthesis, arginine => agmatine => putrescine => spermidine (M00133)
- GABA biosynthesis, eukaryotes, putrescine => GABA (M00135)
- Formaldehyde assimilation, ribulose monophosphate pathway (M00345)
- Histidine degradation, histidine => N-formiminoglutamate => glutamate (M00045)
- Citrate cycle, first carbon oxidation, oxaloacetate => 2-oxoglutarate (M00010)
- Citrate cycle, second carbon oxidation, 2-oxoglutarate => oxaloacetate (M00011)
- Glycolysis, core module involving three-carbon compounds (M00002)
- Gluconeogenesis, oxaloacetate => fructose-6P (M00003)
- Pentose phosphate pathway (Pentose phosphate cycle) (M00004)
- PRPP biosynthesis, ribose-5P => PRPP (M00005)
- Pentose phosphate pathway, oxidative phase, glucose-6P => ribulose-5P (M00006)
- Glycolysis (Embden-Meyerhof pathway), glucose => pyruvate (M00001)
- NAD biosynthesis, aspartate => quinolinate => NAD (M00115)
- Menaquinone biosynthesis, chorismate (+ polyprenyl-PP) => menaquinol (M00116)
- Pantothenate biosynthesis, valine/L-aspartate => pantothenate (M00119)
- Lysine biosynthesis, acetyl-DAP pathway, aspartate => lysine (M00525)
- Pentose phosphate pathway, non-oxidative phase, fructose-6P => ribose-5P (M00007)
- Citrate cycle (TCA cycle, Krebs cycle) (M00009)
- Proline biosynthesis, glutamate => proline (M00015)
- Methionine biosynthesis, aspartate => homoserine => methionine (M00017)
- Threonine biosynthesis, aspartate => homoserine => threonine (M00018)
- Coenzyme A biosynthesis, pantothenate => CoA (M00120)
- Biotin biosynthesis, pimeloyl-ACP/CoA => biotin (M00123)
- C5 isoprenoid biosynthesis, non-mevalonate pathway (M00096)
- Assimilatory sulfate reduction, sulfate => H2S (M00176)
- Cytochrome bc1 complex respiratory unit (M00151)
- Cytochrome c oxidase, prokaryotes (M00155)
- UDP-Glc biosynthesis, Glc => UDP-Glc (M00549)
- Betaine biosynthesis, choline => betaine (M00555)
- Glycine cleavage system (M00621)
- Galactose degradation, Leloir pathway, galactose => alpha-D-glucose-1P (M00632)
- Cytochrome aa3-600 menaquinol oxidase (M00416)
- Assimilatory nitrate reduction, nitrate => ammonia (M00531)
- UDP-Gal biosynthesis, Gal => UDP-Gal (M00554)
- Isoleucine biosynthesis, threonine => 2-oxobutanoate => isoleucine (M00570)
- Galacturonate degradation, bacteria, galacturonate => pyruvate + glyceraldehyde-3P (M00631)
- F-type ATPase, prokaryotes and chloroplasts (M00157)
- Biotin biosynthesis, BioI pathway, long-chain-acyl-ACP => pimeloyl-ACP => biotin (M00573)
- Biotin biosynthesis, BioW pathway, pimelate => pimeloyl-CoA => biotin (M00577)
- Phosphate acetyltransferase-acetate kinase pathway, acetyl-CoA => acetate (M00579)
- Leucine biosynthesis, 2-oxoisovalerate => 2-oxoisocaproate (M00432)
- Fatty acid biosynthesis, initiation (M00082)
- Fatty acid biosynthesis, elongation (M00083)
- Pyruvate oxidation, pyruvate => acetyl-CoA (M00307)
- Cysteine biosynthesis, methionine => cysteine (M00609)
- Phosphatidylethanolamine (PE) biosynthesis, PA => PS => PE (M00093)
- Arginine biosynthesis, ornithine => arginine (M00844)
- Siroheme biosynthesis, glutamyl-tRNA => siroheme (M00846)
- dTDP-L-Rha biosynthesis, Glc-1P => dTDP-L-Rha (M00793)
- Kanosamine biosynthesis, glucose-6P => kanosamine (M00877)
- Bacilysin biosynthesis, prephenate => bacilysin (M00787)
- Glycogen biosynthesis, glucose-1P => glycogen/starch (M00854)
- Lipoic acid biosynthesis, animals and bacteria, octanoyl-ACP => dihydrolipoyl-H => dihydrolipoyl-E2 (M00883)
- Molybdenum cofactor biosynthesis, GTP => molybdenum cofactor (M00880)
- Pyrimidine deoxyribonucleotide biosynthesis, UDP => dTTP (M00938)
- Proline degradation, proline => glutamate (M00970)
- Proline metabolism (M00972)
- Guanine ribonucleotide degradation, GMP => Urate (M00959)
- Heme biosynthesis, bacteria, glutamyl-tRNA => coproporphyrin III => heme (M00926)
- UDP-GlcNAc biosynthesis, prokaryotes, Fru-6P => UDP-GlcNAc (M00909)
- Adenine ribonucleotide degradation, AMP => Urate (M00958)
- Pyridoxal phosphate biosynthesis, R5P + glyceraldehyde-3P + glutamine => pyridoxal-P (M00916)
- Thiamine salvage pathway, HMP/HET => TMP (M00899)
- Thiamine biosynthesis, prokaryotes, AIR (+ DXP/glycine) => TMP/TPP (M00895)
- UDP-MurNAc biosynthesis, Fru-6P => UDP-MurNAc (M00995)
- UDP-GalNAcA biosynthesis, UDP-GlcNAc => UDP-GalNAcA (M01036)
- PreQ1 biosynthesis, GTP => 7-Aminomethyl-7-deazaguanine (M00988)
- Methylcitrate cycle (M00982)

Related pathways:
- Glycolysis / Gluconeogenesis; Citrate cycle (TCA cycle); Pentose phosphate pathway; Pentose and glucuronate interconversions; Fructose and mannose metabolism; Galactose metabolism; Ascorbate and aldarate metabolism; Fatty acid biosynthesis; Fatty acid degradation; Ubiquinone and other terpenoid-quinone biosynthesis; Oxidative phosphorylation; Arginine biosynthesis; Purine metabolism; Pyrimidine metabolism; Alanine, aspartate and glutamate metabolism; Glycine, serine and threonine metabolism; Monobactam biosynthesis; Cysteine and methionine metabolism; Valine, leucine and isoleucine degradation; Valine, leucine and isoleucine biosynthesis; Lysine biosynthesis; Lysine degradation; Penicillin and cephalosporin biosynthesis; Arginine and proline metabolism; Carbapenem biosynthesis; Histidine metabolism; Tyrosine metabolism; Phenylalanine metabolism; Chlorocyclohexane and chlorobenzene degradation; Benzoate degradation; Tryptophan metabolism; Phenylalanine, tyrosine and tryptophan biosynthesis; Novobiocin biosynthesis; beta-Alanine metabolism; Taurine and hypotaurine metabolism; Selenocompound metabolism; Cyanoamino acid metabolism; D-Amino acid metabolism; Glutathione metabolism; Starch and sucrose metabolism; Other glycan degradation; Amino sugar and nucleotide sugar metabolism; Streptomycin biosynthesis; Polyketide sugar unit biosynthesis; Acarbose and validamycin biosynthesis; O-Antigen nucleotide sugar biosynthesis; O-Antigen repeat unit biosynthesis; Exopolysaccharide biosynthesis; Peptidoglycan biosynthesis; Teichoic acid biosynthesis; Glycerolipid metabolism; Inositol phosphate metabolism; Glycerophospholipid metabolism; alpha-Linolenic acid metabolism; Sphingolipid metabolism; Pyruvate metabolism; Xylene degradation; Chloroalkane and chloroalkene degradation; Naphthalene degradation; Aminobenzoate degradation; Glyoxylate and dicarboxylate metabolism; Propanoate metabolism; Butanoate metabolism; C5-Branched dibasic acid metabolism; One carbon pool by folate; Methane metabolism; Thiamine metabolism; Riboflavin metabolism; Vitamin B6 metabolism; Nicotinate and nicotinamide metabolism; Pantothenate and CoA biosynthesis; Biotin metabolism; Lipoic acid metabolism; Folate biosynthesis; Porphyrin metabolism; Terpenoid backbone biosynthesis; Carotenoid biosynthesis; Pinene, camphor and geraniol degradation; Nitrogen metabolism; Sulfur metabolism; Biosynthesis of various antibiotics; Biosynthesis of various plant secondary metabolites; Biosynthesis of siderophore group nonribosomal peptides
